Nucleotide metabolism - Couchioplanes caeruleus
KEGG pathway ccaz01232
Organism: Couchioplanes caeruleus (Prokaryotes > Bacteria > Actinomycetota > Couchioplanes)
Genes are placed on KEGG's reference pathway by orthology. The organism may not use every step.
Class: Pathway map

## Guanine ribonucleotide biosynthesis, IMP => GDP,GTP (module M00050, complete in this genome)
1. IMP => Xanthosine 5'-phosphate. IMP + NAD+ + H2O <=> Xanthosine 5'-phosphate + NADH + H+ (R01130, EC 1.1.1.205). Catalysed by IMP dehydrogenase: COUCH_34815, guaB (COUCH_34820).
2. Xanthosine 5'-phosphate => GMP. ATP + Xanthosine 5'-phosphate + Ammonia <=> AMP + Diphosphate + GMP (R01230, EC 6.3.5.2). Catalysed by GMP synthase (glutamine-hydrolysing): guaA (COUCH_34790). Alternatively: ATP + Xanthosine 5'-phosphate + L-Glutamine + H2O <=> AMP + Diphosphate + GMP + L-Glutamate (R01231, EC 6.3.5.2). Catalysed by GMP synthase (glutamine-hydrolysing): guaA.
3. GMP <=> GDP. ATP + GMP <=> ADP + GDP (R00332, EC 2.7.4.8). Catalysed by guanylate kinase: gmk (COUCH_13445).
4. GDP <=> GTP. ATP + GDP <=> ADP + GTP (R00330, EC 2.7.4.6). Catalysed by nucleoside-diphosphate kinase: ndk (COUCH_32035).

## Pyrimidine ribonucleotide biosynthesis, UMP => UDP/UTP,CDP/CTP (module M00052, complete in this genome)
1. UMP <=> UDP. ATP + UMP <=> ADP + UDP (R00158, EC 2.7.4.22). Catalysed by uridylate kinase: pyrH (COUCH_08265).
2. UDP <=> UTP. ATP + UDP <=> ADP + UTP (R00156, EC 2.7.4.6). Catalysed by nucleoside-diphosphate kinase: ndk.
3. UTP => CTP. ATP + UTP + Ammonia <=> ADP + Orthophosphate + CTP (R00571, EC 6.3.4.2). Catalysed by CTP synthase: COUCH_14025. Alternatively: ATP + UTP + L-Glutamine + H2O <=> ADP + Orthophosphate + CTP + L-Glutamate (R00573, EC 6.3.4.2). Catalysed by CTP synthase: COUCH_14025.
4. CTP <=> CDP. ATP + CDP <=> ADP + CTP (R00570, EC 2.7.4.6). Catalysed by nucleoside-diphosphate kinase: ndk.

## Adenine ribonucleotide biosynthesis, IMP => ADP,ATP (module M00049, complete in this genome)
1. IMP => N6-(1,2-Dicarboxyethyl)-AMP. Reaction R01135. No gene is listed for this step.
2. N6-(1,2-Dicarboxyethyl)-AMP => AMP. N6-(1,2-Dicarboxyethyl)-AMP <=> Fumarate + AMP (R01083, EC 4.3.2.2). Catalysed by adenylosuccinate lyase: purB (COUCH_00240).
3. AMP <=> ADP. ATP + AMP <=> 2 ADP (R00127, EC 2.7.4.3). Catalysed by adenylate kinase: COUCH_13900, COUCH_16655, COUCH_35165.
4. ADP <=> ATP. ATP + NDP <=> ADP + Nucleoside triphosphate (R00331, EC 2.7.4.6). Catalysed by nucleoside-diphosphate kinase: ndk.

## Deoxyribonucleotide biosynthesis, ADP/GDP/CDP/UDP => dATP/dGTP/dCTP/dUTP (module M00053, partly present)
1. ADP => dADP. Reaction R02017. No gene is listed for this step.
2. dADP <=> dATP. ATP + dADP <=> ADP + dATP (R01137, EC 2.7.4.6). Catalysed by nucleoside-diphosphate kinase: ndk.
3. New starting compound: GDP => dGDP. Reaction R02019. No gene is listed for this step.
4. dGDP <=> dGTP. ATP + dGDP <=> ADP + dGTP (R01857, EC 2.7.4.6). Catalysed by nucleoside-diphosphate kinase: ndk.
5. New starting compound: CDP => dCDP. Reaction R02024. No gene is listed for this step.
6. dCDP <=> dCTP. ATP + dCDP <=> ADP + dCTP (R02326, EC 2.7.4.6). Catalysed by nucleoside-diphosphate kinase: ndk.
7. New starting compound: UDP <=> dUDP. Reaction R02018. No gene is listed for this step.
8. dUDP <=> dUTP. ATP + dUDP <=> ADP + dUTP (R02331, EC 2.7.4.6). Catalysed by nucleoside-diphosphate kinase: ndk.

## Pyrimidine deoxyribonucleotide biosynthesis, UDP => dTTP (module M00938, partly present)
1. UDP <=> dUDP. Reaction R02018. No gene is listed for this step.
2. dUDP <=> dUTP. Reaction R02331 (ndk), as in step 8 of module M00053.
3. dUTP => dUMP. dUTP + H2O <=> dUMP + Diphosphate (R02100, EC 3.6.1.23). Catalysed by dUTP diphosphatase: dut (COUCH_09010).
4. dUMP => dTMP. Reaction R02101 or R06613. No gene is listed for this step.
5. dTMP => dTDP. ATP + dTMP <=> ADP + dTDP (R02094, EC 2.7.4.9). Catalysed by dTMP kinase: COUCH_32575.
6. dTDP <=> dTTP. ATP + dTDP <=> ADP + dTTP (R02093, EC 2.7.4.6). Catalysed by nucleoside-diphosphate kinase: ndk.

## Adenine ribonucleotide degradation, AMP => Urate (module M00958, partly present)
1. AMP => IMP. Reaction R00181. No gene is listed for this step.
2. IMP => Inosine. IMP + H2O <=> Inosine + Orthophosphate (R01126, EC 3.1.3.5). Catalysed by 5'-nucleotidase: COUCH_28605.
3. From the substrate of step 1: AMP => Adenosine. AMP + H2O <=> Adenosine + Orthophosphate (R00183, EC 3.1.3.5). Catalysed by 5'-nucleotidase: COUCH_28605.
4. Adenosine => Inosine. Adenosine + H2O <=> Inosine + Ammonia (R01560, EC 3.5.4.4). Catalysed by adenosine deaminase: COUCH_04425.
5. Inosine <=> Hypoxanthine. Inosine + Orthophosphate <=> Hypoxanthine + alpha-D-Ribose 1-phosphate (R01863, EC 2.4.2.1). Catalysed by purine-nucleoside phosphorylase: deoD (COUCH_02190).
6. Hypoxanthine => Xanthine. Reaction R01768 or R01769. No gene is listed for this step.
7. Xanthine => Urate. Reaction R02103 or R02107. No gene is listed for this step.

## Guanine ribonucleotide degradation, GMP => Urate (module M00959, partly present)
1. GMP => Guanosine. GMP + H2O <=> Guanosine + Orthophosphate (R01227, EC 3.1.3.5). Catalysed by 5'-nucleotidase: COUCH_28605.
2. Guanosine <=> Guanine. Guanosine + Orthophosphate <=> Guanine + alpha-D-Ribose 1-phosphate (R02147, EC 2.4.2.1). Catalysed by purine-nucleoside phosphorylase: deoD.
3. Guanine => Xanthine. Reaction R01676. No gene is listed for this step.
4. Xanthine => Urate. Reaction R02103 or R02107. No gene is listed for this step.

## Further reactions
- Adenine <=> AMP. AMP + Diphosphate <=> Adenine + 5-Phospho-alpha-D-ribose 1-diphosphate (R00190, EC 2.4.2.7). Catalysed by adenine phosphoribosyltransferase: COUCH_00555, COUCH_13105.
- Hypoxanthine => IMP. IMP + Diphosphate <=> Hypoxanthine + 5-Phospho-alpha-D-ribose 1-diphosphate (R01132, EC 2.4.2.8). Catalysed by hypoxanthine phosphoribosyltransferase: hpt (COUCH_02545), hpt (COUCH_18270).
- dGTP => Deoxyguanosine. dGTP + H2O <=> Deoxyguanosine + Triphosphate (R01856, EC 3.1.5.1). Catalysed by dGTPase: COUCH_31480.
- dGMP => Deoxyguanosine. dGMP + H2O <=> Deoxyguanosine + Orthophosphate (R01968, EC 3.1.3.5). Catalysed by 5'-nucleotidase: COUCH_28605.
- Deoxyguanosine <=> Guanine. Deoxyguanosine + Orthophosphate <=> Guanine + 2-Deoxy-D-ribose 1-phosphate (R01969, EC 2.4.2.1). Catalysed by purine-nucleoside phosphorylase: deoD.
- Guanine => GMP. GMP + Diphosphate <=> Guanine + 5-Phospho-alpha-D-ribose 1-diphosphate (R01229, EC 2.4.2.8). Catalysed by hypoxanthine phosphoribosyltransferase: hpt.
- dGMP <=> dGDP. ATP + dGMP <=> ADP + dGDP (R02090, EC 2.7.4.8). Catalysed by guanylate kinase: gmk.
- Uracil => UMP. UMP + Diphosphate <=> Uracil + 5-Phospho-alpha-D-ribose 1-diphosphate (R00966, EC 2.4.2.9). Catalysed by uracil phosphoribosyltransferase: upp (COUCH_04480); pyrimidine operon attenuation protein / uracil phosphoribosyltransferase: pyrR (COUCH_13400).
- UMP => Uridine. UMP + H2O <=> Uridine + Orthophosphate (R00963, EC 3.1.3.5). Catalysed by 5'-nucleotidase: COUCH_28605.
- CMP => Cytidine. CMP + H2O <=> Cytidine + Orthophosphate (R00511, EC 3.1.3.5). Catalysed by 5'-nucleotidase: COUCH_28605.
- CMP <=> CDP. ATP + CMP <=> ADP + CDP (R00512, EC 2.7.4.25). Catalysed by CMP/dCMP kinase: cmk (COUCH_14165).
- dUMP => dUDP. ATP + dUMP <=> ADP + dUDP (R02098, EC 2.7.4.9). Catalysed by dTMP kinase: COUCH_32575.
- dUMP => Deoxyuridine. dUMP + H2O <=> Deoxyuridine + Orthophosphate (R02102, EC 3.1.3.5). Catalysed by 5'-nucleotidase: COUCH_28605.
- dCMP => Deoxycytidine. dCMP + H2O <=> Deoxycytidine + Orthophosphate (R01664, EC 3.1.3.5). Catalysed by 5'-nucleotidase: COUCH_28605.
- dCMP <=> dCDP. ATP + dCMP <=> ADP + dCDP (R01665, EC 2.7.4.25). Catalysed by CMP/dCMP kinase: cmk.
- dCTP => dUTP. dCTP + H2O <=> dUTP + Ammonia (R02325, EC 3.5.4.13). Catalysed by dCTP deaminase: dcd (COUCH_00580).
- dTMP => Thymidine. dTMP + H2O <=> Thymidine + Orthophosphate (R01569, EC 3.1.3.5). Catalysed by 5'-nucleotidase: COUCH_28605.
- Thymidine <=> Thymine. Thymidine + Orthophosphate <=> Thymine + 2-Deoxy-D-ribose 1-phosphate (R01570, EC 2.4.2.4). Catalysed by thymidine phosphorylase: COUCH_04410.
- Adenosine <=> AMP. ATP + Adenosine <=> ADP + AMP (R00185, EC 2.7.1.20). Catalysed by adenosine kinase: COUCH_16090, COUCH_30285.
- Adenosine <=> Adenine. Adenosine + Orthophosphate <=> Adenine + alpha-D-Ribose 1-phosphate (R01561, EC 2.4.2.1). Catalysed by purine-nucleoside phosphorylase: deoD.
- Xanthine => Xanthosine 5'-phosphate. Xanthosine 5'-phosphate + Diphosphate <=> Xanthine + 5-Phospho-alpha-D-ribose 1-diphosphate (R02142, EC 2.4.2.8). Catalysed by hypoxanthine phosphoribosyltransferase: hpt.
- Xanthosine 5'-phosphate => Xanthosine. Xanthosine 5'-phosphate + H2O <=> Xanthosine + Orthophosphate (R02719, EC 3.1.3.5). Catalysed by 5'-nucleotidase: COUCH_28605.
- Xanthosine <=> Xanthine. Xanthosine + Orthophosphate <=> Xanthine + alpha-D-Ribose 1-phosphate (R02297, EC 2.4.2.1). Catalysed by purine-nucleoside phosphorylase: deoD.
- XTP => Xanthosine 5'-phosphate. XTP + H2O <=> Xanthosine 5'-phosphate + Diphosphate (R02720, EC 3.6.1.66). Catalysed by XTP/dITP diphosphohydrolase: rdgB (COUCH_33145).
- dIDP <=> dITP. ATP + dIDP <=> ADP + dITP (R03530, EC 2.7.4.6). Catalysed by nucleoside-diphosphate kinase: ndk.
- dITP => 2'-Deoxyinosine 5'-phosphate. dITP + H2O <=> 2'-Deoxyinosine 5'-phosphate + Diphosphate (R03531, EC 3.6.1.66). Catalysed by XTP/dITP diphosphohydrolase: rdgB.
- 2'-Deoxyinosine 5'-phosphate => Deoxyinosine. 2'-Deoxyinosine 5'-phosphate + H2O <=> Deoxyinosine + Orthophosphate (R12958, EC 3.1.3.5). Catalysed by 5'-nucleotidase: COUCH_28605.
- Deoxyinosine <=> Hypoxanthine. Deoxyinosine + Orthophosphate <=> Hypoxanthine + 2-Deoxy-D-ribose 1-phosphate (R02748, EC 2.4.2.1). Catalysed by purine-nucleoside phosphorylase: deoD.
- IDP <=> ITP. ATP + IDP <=> ADP + ITP (R00722, EC 2.7.4.6). Catalysed by nucleoside-diphosphate kinase: ndk.
- dAMP <=> dADP. ATP + dAMP <=> ADP + dADP (R01547, EC 2.7.4.3). Catalysed by adenylate kinase: COUCH_13900, COUCH_16655, COUCH_35165.
- dAMP => Deoxyadenosine. dAMP + H2O <=> Deoxyadenosine + Orthophosphate (R02088, EC 3.1.3.5). Catalysed by 5'-nucleotidase: COUCH_28605.
- Deoxyadenosine => Deoxyinosine. Deoxyadenosine + H2O <=> Deoxyinosine + Ammonia (R02556, EC 3.5.4.4). Catalysed by adenosine deaminase: COUCH_04425.
- Deoxyadenosine <=> Adenine. Deoxyadenosine + Orthophosphate <=> Adenine + 2-Deoxy-D-ribose 1-phosphate (R02557, EC 2.4.2.1). Catalysed by purine-nucleoside phosphorylase: deoD.

## Modules complete in this genome
- Adenine ribonucleotide biosynthesis, IMP => ADP,ATP (M00049)
- Guanine ribonucleotide biosynthesis, IMP => GDP,GTP (M00050)
- Pyrimidine ribonucleotide biosynthesis, UMP => UDP/UTP,CDP/CTP (M00052)
